A KEGG organism pathway
Organism: Methylobacterium nodulans (Prokaryotes > Bacteria > Alphaproteobacteria > Methylobacterium) (part 7 of 10)
Derived from the reference map by orthology, which does not show that the pathway is active here.

Further reactions
  Malonyl-[acyl-carrier protein] + Hexadecanoyl-[acp] <=> 3-Oxostearoyl-[acp]. Hexadecanoyl-[acp] + Malonyl-[acyl-carrier protein] <=> 3-Oxostearoyl-[acp] + Acyl-carrier protein + CO2 (R07762, EC 2.3.1.179, 2.3.1.41). Catalysed by 3-oxoacyl-[acyl-carrier-protein] synthase I: Mnod_0383; 3-oxoacyl-[acyl-carrier-protein] synthase II: Mnod_1865, Mnod_1866, Mnod_2784, Mnod_8536.
  3-Oxostearoyl-[acp] <=> (3R)-3-Hydroxyoctadecanoyl-[acyl-carrier protein]. 3-Oxostearoyl-[acp] + NADPH + H+ <=> (3R)-3-Hydroxyoctadecanoyl-[acyl-carrier protein] + NADP+ (R07763, EC 1.1.1.100). Catalysed by 3-oxoacyl-[acyl-carrier protein] reductase: Mnod_1050, Mnod_1864, Mnod_2786, Mnod_3752, Mnod_6725, Mnod_7299, Mnod_8559.
  (3R)-3-Hydroxyoctadecanoyl-[acyl-carrier protein] <=> (2E)-Octadecenoyl-[acp]. (3R)-3-Hydroxyoctadecanoyl-[acyl-carrier protein] <=> (2E)-Octadecenoyl-[acp] + H2O (R07764, EC 2.3.1.-, 4.2.1.-). Catalysed by 3-hydroxyacyl-[acyl-carrier-protein] dehydratase: Mnod_1529, Mnod_1867.
  (2E)-Octadecenoyl-[acp] <=> Octadecanoyl-[acyl-carrier protein]. (2E)-Octadecenoyl-[acp] + NADH + H+ <=> Octadecanoyl-[acyl-carrier protein] + NAD+ (R07765, EC 1.3.1.9). Catalysed by enoyl-[acyl-carrier protein] reductase I: Mnod_0384, Mnod_0682, Mnod_6912.
  Retinol <=> Retinal. Retinol + NAD+ <=> Retinal + NADH + H+ (R02124, EC 1.1.1.1). Catalysed by alcohol dehydrogenase, propanol-preferring: Mnod_5387.
  CoA <=> Acyl-carrier protein. CoA + Apo-[acyl-carrier protein] <=> Adenosine 3',5'-bisphosphate + Acyl-carrier protein (R01625, EC 2.7.8.7, 2.7.8.-). Catalysed by holo-[acyl-carrier protein] synthase: Mnod_7365; 4'-phosphopantetheinyl transferase: Mnod_1716.
  Pantetheine 4'-phosphate <=> Dephospho-CoA. Dephospho-CoA + H2O <=> Pantetheine 4'-phosphate + AMP (R03036, EC 3.6.1.9). Catalysed by nucleoside triphosphate diphosphatase: Mnod_6550.
  Acetyl-CoA <=> Malonyl-CoA. Malonyl-CoA <=> Acetyl-CoA + CO2 (R00233, EC 4.1.1.9). Catalysed by malonyl-CoA decarboxylase: Mnod_7252.
  Butanoyl-CoA <=> Acetoacetyl-CoA. Butanoyl-CoA + Acetoacetate <=> Butanoic acid + Acetoacetyl-CoA (R01365, EC 2.8.3.9). Catalysed by acetate CoA/acetoacetate CoA-transferase alpha subunit: Mnod_2277; acetate CoA/acetoacetate CoA-transferase beta subunit: Mnod_2278.
  Acetoacetyl-CoA <=> Acetoacetate. Succinyl-CoA + Acetoacetate <=> Succinate + Acetoacetyl-CoA (R00410, EC 2.8.3.5). Catalysed by 3-oxoacid CoA-transferase subunit A: Mnod_6364; 3-oxoacid CoA-transferase subunit B: Mnod_6365.
  Acetoacetyl-CoA <=> Acetoacetate. Acetoacetyl-CoA + Acetate <=> Acetoacetate + Acetyl-CoA (R01359, EC 2.8.3.8). Catalysed by acetate CoA/acetoacetate CoA-transferase alpha subunit: Mnod_2277; acetate CoA/acetoacetate CoA-transferase beta subunit: Mnod_2278.
  Acetoacetyl-CoA <=> (S)-3-Hydroxybutanoyl-CoA. (S)-3-Hydroxybutanoyl-CoA + NADP+ <=> Acetoacetyl-CoA + NADPH + H+ (R01976, EC 1.1.1.157). Catalysed by 3-hydroxybutyryl-CoA dehydrogenase: Mnod_0462, Mnod_5261.
  (S)-3-Hydroxybutanoyl-CoA <=> (R)-3-Hydroxybutanoyl-CoA (R03276, EC 5.1.2.3). Catalysed by 3-hydroxyacyl-CoA dehydrogenase / enoyl-CoA hydratase / 3-hydroxybutyryl-CoA epimerase: Mnod_5242.
  (R)-3-Hydroxybutanoyl-CoA <=> Poly-beta-hydroxybutyrate. n (R)-3-Hydroxybutanoyl-CoA <=> Poly-beta-hydroxybutyrate + n CoA (R04254, EC 2.3.1.304). Catalysed by poly[(R)-3-hydroxyalkanoate] polymerase subunit PhaC: Mnod_0411, Mnod_3275, Mnod_4773, Mnod_6027.
  Poly-beta-hydroxybutyrate <=> (R)-3-((R)-3-Hydroxybutanoyloxy)butanoate. Poly-beta-hydroxybutyrate + H2O <=> Poly[(R)-3-hydroxybutanoate]x + (R)-3-((R)-3-Hydroxybutanoyloxy)butanoate (R05118, EC 3.1.1.75). Catalysed by poly(3-hydroxybutyrate) depolymerase: Mnod_0752, Mnod_1489, Mnod_1836, Mnod_7680.
  3-Oxopropanoate <=> beta-Alanine. L-Alanine + 3-Oxopropanoate <=> Pyruvate + beta-Alanine (R00907, EC 2.6.1.18). Catalysed by beta-alanine--pyruvate transaminase: Mnod_3410, Mnod_4458.
  Propanoyl-CoA <=> Propanoyl phosphate. Propanoyl-CoA + Orthophosphate <=> Propanoyl phosphate + CoA (R00921, EC 2.3.1.8). Catalysed by phosphate acetyltransferase: Mnod_0409, Mnod_6908.
  Methylmalonate <=> (R)-Methylmalonyl-CoA. Methylmalonate + CoA + ATP <=> (R)-Methylmalonyl-CoA + AMP + Diphosphate (R03383, EC 6.2.1.-). Catalysed by malonyl-CoA/methylmalonyl-CoA synthetase: Mnod_7251.
  Propanoyl-CoA <=> 2-Methylacetoacetyl-CoA. Propanoyl-CoA + Acetyl-CoA <=> CoA + 2-Methylacetoacetyl-CoA (R00927, EC 2.3.1.16). Catalysed by acetyl-CoA acyltransferase: Mnod_5443.
  Propanoyl-CoA <=> Enzyme N6-(S-propyldihydrolipoyl)lysine. Propanoyl-CoA + Enzyme N6-(dihydrolipoyl)lysine <=> CoA + Enzyme N6-(S-propyldihydrolipoyl)lysine (R10998, EC 2.3.1.168). Catalysed by 2-oxoisovalerate dehydrogenase E2 component (dihydrolipoyl transacylase): Mnod_3378.
  2,5-Dichloro-4-oxohex-2-enedioate <=> 2,5-Dichloro-carboxymethylenebut-2-en-4-olide. 2,5-Dichloro-carboxymethylenebut-2-en-4-olide + H2O <=> 2,5-Dichloro-4-oxohex-2-enedioate (R06835, EC 3.1.1.45). Catalysed by carboxymethylenebutenolidase: Mnod_1951.
  Fumarate <=> L-Aspartate. L-Aspartate <=> Fumarate + Ammonia (R00490, EC 4.3.1.1). Catalysed by aspartate ammonia-lyase: Mnod_2072.
  L-Glutamate <=> L-Glutamine. L-Glutamine + H2O <=> L-Glutamate + Ammonia (R00256, EC 3.5.1.2, 3.5.1.38, 6.3.5.5). Catalysed by glutaminase: Mnod_4504; carbamoyl-phosphate synthase large subunit: Mnod_4422; carbamoyl-phosphate synthase small subunit: Mnod_4526; glutamin-(asparagin-)ase: Mnod_5349; phosphoribosylformylglycinamidine synthase subunit PurQ / glutaminase: Mnod_1674.
  L-Glutamate <=> D-Glutamate (R00260, EC 5.1.1.3). Catalysed by glutamate racemase: Mnod_0357.
  2-Oxoglutarate <=> L-Glutamate. 2 L-Glutamate + NADP+ <=> L-Glutamine + 2-Oxoglutarate + NADPH + H+ (R00114, EC 1.4.1.13). Catalysed by glutamate synthase (NADPH) large chain: Mnod_1170; glutamate synthase (NADPH) small chain: Mnod_1172.
  L-Glutamate <=> (S)-1-Pyrroline-5-carboxylate. (S)-1-Pyrroline-5-carboxylate + NAD+ + 2 H2O <=> L-Glutamate + NADH + H+ (R00707, EC 1.2.1.88). Catalysed by RHH-type transcriptional regulator, proline utilization regulon repressor / proline dehydrogenase / delta 1-pyrroline-5-carboxylate dehydrogenase: Mnod_1441.
  2-Oxoglutarate <=> L-Glutamate. L-Glutamate + NAD+ + H2O <=> 2-Oxoglutarate + Ammonia + NADH + H+ (R00243, EC 1.4.1.2, 1.4.1.3). Catalysed by glutamate dehydrogenase (NAD(P)+): Mnod_0895; glutamate dehydrogenase: Mnod_4521.
  Glyoxylate <=> 2-Hydroxy-3-oxopropanoate. 2 Glyoxylate <=> 2-Hydroxy-3-oxopropanoate + CO2 (R00013, EC 4.1.1.47). Catalysed by tartronate-semialdehyde synthase: Mnod_3087.
  Glyoxylate <=> Glycolate. Glycolate + NADP+ <=> Glyoxylate + NADPH + H+ (R00465, EC 1.1.1.79). Catalysed by glyoxylate/hydroxypyruvate reductase: Mnod_1511, Mnod_2906.
  (4R)-4-Hydroxy-2-oxoglutarate <=> L-erythro-4-Hydroxyglutamate. L-erythro-4-Hydroxyglutamate + 2-Oxoglutarate <=> (4R)-4-Hydroxy-2-oxoglutarate + L-Glutamate (R05052, EC 2.6.1.1). Catalysed by aspartate aminotransferase: Mnod_0890, Mnod_1959, Mnod_8484.
  L-erythro-4-Hydroxyglutamate <=> L-1-Pyrroline-3-hydroxy-5-carboxylate. L-1-Pyrroline-3-hydroxy-5-carboxylate + NAD+ + 2 H2O <=> L-erythro-4-Hydroxyglutamate + NADH + H+ (R04444, EC 1.2.1.88). Catalysed by RHH-type transcriptional regulator, proline utilization regulon repressor / proline dehydrogenase / delta 1-pyrroline-5-carboxylate dehydrogenase: Mnod_1441.
  L-erythro-4-Hydroxyglutamate <=> L-1-Pyrroline-3-hydroxy-5-carboxylate. L-1-Pyrroline-3-hydroxy-5-carboxylate + NADP+ + 2 H2O <=> L-erythro-4-Hydroxyglutamate + NADPH + H+ (R04445, EC 1.2.1.88). Catalysed by RHH-type transcriptional regulator, proline utilization regulon repressor / proline dehydrogenase / delta 1-pyrroline-5-carboxylate dehydrogenase: Mnod_1441.
  L-erythro-4-Hydroxyglutamate <=> L-4-Hydroxyglutamate semialdehyde. L-erythro-4-Hydroxyglutamate + NADH + H+ <=> L-4-Hydroxyglutamate semialdehyde + NAD+ + H2O (R05051, EC 1.2.1.88). Catalysed by RHH-type transcriptional regulator, proline utilization regulon repressor / proline dehydrogenase / delta 1-pyrroline-5-carboxylate dehydrogenase: Mnod_1441.
  (4R)-4-Hydroxy-2-oxoglutarate <=> L-erythro-4-Hydroxyglutamate. D-Aspartate + (4R)-4-Hydroxy-2-oxoglutarate <=> Oxaloacetate + L-erythro-4-Hydroxyglutamate (R05053, EC 2.6.1.21). Catalysed by D-alanine transaminase: Mnod_7579.
  Glyoxylate <=> Glycolate. Glycolate + Acceptor <=> Glyoxylate + Reduced acceptor (R00476, EC 1.1.99.14). Catalysed by glycolate dehydrogenase FAD-linked subunit: Mnod_4582; glycolate dehydrogenase FAD-binding subunit: Mnod_0677; glycolate dehydrogenase iron-sulfur subunit: Mnod_0680.
  L-Serine + Glyoxylate <=> Glycine + Hydroxypyruvate. L-Serine + Pyruvate <=> Hydroxypyruvate + L-Alanine (R00585, EC 2.6.1.51). Catalysed by alanine-glyoxylate transaminase / serine-glyoxylate transaminase / serine-pyruvate transaminase: Mnod_2767, Mnod_4911, Mnod_7112.
  Pyridoxine <=> Pyridoxine phosphate. ATP + Pyridoxine <=> ADP + Pyridoxine phosphate (R01909, EC 2.7.1.35). Catalysed by pyridoxine kinase: Mnod_1059.
  Hydroxypyruvate <=> 2-Hydroxy-3-oxopropanoate (R01394, EC 5.3.1.22). Catalysed by hydroxypyruvate isomerase: Mnod_3088.
  Glycine <=> L-Threonine. L-Threonine <=> Glycine + Acetaldehyde (R00751, EC 4.1.2.48). Catalysed by threonine aldolase: Mnod_1169.
  alpha-Aminopropiononitrile <=> Alanine. alpha-Aminopropiononitrile + 2 H2O <=> Alanine + Ammonia (R03542, EC 3.5.5.1). Catalysed by nitrilase: Mnod_8527.
  gamma-Amino-gamma-cyanobutanoate <=> Glutamate. gamma-Amino-gamma-cyanobutanoate + 2 H2O <=> Glutamate + Ammonia (R01887, EC 3.5.5.1). Catalysed by nitrilase: Mnod_8527.
  L-Aspartate <=> D-Aspartate (R00491, EC 5.1.1.13). Catalysed by aspartate racemase: Mnod_2741.
  Pyruvate <=> (S)-Lactate. (S)-Lactate + 2 Ferricytochrome c <=> Pyruvate + 2 Ferrocytochrome c + 2 H+ (R00196, EC 1.1.2.3). Catalysed by L-lactate dehydrogenase (cytochrome): Mnod_7392.
  Acetate <=> Acetyl adenylate. ATP + Acetate <=> Diphosphate + Acetyl adenylate (R00316, EC 6.2.1.1). Catalysed by acetyl-CoA synthetase: Mnod_1158, Mnod_3983, Mnod_4783, Mnod_5208.
  Acetyl adenylate <=> Acetyl-CoA. Acetyl adenylate + CoA <=> AMP + Acetyl-CoA (R00236, EC 6.2.1.1). Catalysed by acetyl-CoA synthetase: Mnod_1158, Mnod_3983, Mnod_4783, Mnod_5208.
  Acetaldehyde <=> Acetate. Acetaldehyde + NAD+ + H2O <=> Acetate + NADH + H+ (R00710, EC 1.2.1.3). Catalysed by aldehyde dehydrogenase (NAD+): Mnod_2908, Mnod_5499.
  Acetaldehyde <=> Acetate. Acetaldehyde + NADP+ + H2O <=> Acetate + NADPH + H+ (R00711, EC 1.2.1.-). Catalysed by aldehyde dehydrogenase: Mnod_1585, Mnod_7559.
  Methylphosphonate <=> alpha-D-Ribose 1-methylphosphonate 5-triphosphate. ATP + Methylphosphonate <=> alpha-D-Ribose 1-methylphosphonate 5-triphosphate + Adenine (R10185, EC 2.7.8.37). Catalysed by alpha-D-ribose 1-methylphosphonate 5-triphosphate synthase subunit PhnL: Mnod_4212; alpha-D-ribose 1-methylphosphonate 5-triphosphate synthase subunit PhnI: Mnod_4209; alpha-D-ribose 1-methylphosphonate 5-triphosphate synthase subunit PhnH: Mnod_4208; alpha-D-ribose 1-methylphosphonate 5-triphosphate synthase subunit PhnG: Mnod_4207.
  alpha-D-Ribose 1-methylphosphonate 5-triphosphate <=> alpha-D-Ribose 1-methylphosphonate 5-phosphate. alpha-D-Ribose 1-methylphosphonate 5-triphosphate + H2O <=> alpha-D-Ribose 1-methylphosphonate 5-phosphate + Diphosphate (R10186, EC 3.6.1.63). Catalysed by alpha-D-ribose 1-methylphosphonate 5-triphosphate diphosphatase: Mnod_4213.
  alpha-D-Ribose 1-methylphosphonate 5-phosphate <=> alpha-D-Ribose 1,2-cyclic phosphate 5-phosphate. alpha-D-Ribose 1-methylphosphonate 5-phosphate + S-Adenosyl-L-methionine + Reduced acceptor <=> alpha-D-Ribose 1,2-cyclic phosphate 5-phosphate + Methane + L-Methionine + 5'-Deoxyadenosine + Acceptor (R10204, EC 4.7.1.1). Catalysed by alpha-D-ribose 1-methylphosphonate 5-phosphate C-P lyase: Mnod_4210.
  alpha-D-Ribose 1,2-cyclic phosphate 5-phosphate <=> D-Ribose 1,5-bisphosphate. alpha-D-Ribose 1,2-cyclic phosphate 5-phosphate + H2O <=> D-Ribose 1,5-bisphosphate (R10205, EC 3.1.4.55). Catalysed by phosphoribosyl 1,2-cyclic phosphate phosphodiesterase: Mnod_6919.
  D-Ribose 1,5-bisphosphate <=> 5-Phospho-alpha-D-ribose 1-diphosphate. D-Ribose 1,5-bisphosphate + ATP <=> 5-Phospho-alpha-D-ribose 1-diphosphate + ADP (R06836, EC 2.7.4.23). Catalysed by ribose 1,5-bisphosphokinase: Mnod_4214.
  (S)-Lactate <=> Lactoyl-CoA. Lactoyl-CoA + Propanoate <=> (S)-Lactate + Propanoyl-CoA (R01449, EC 2.8.3.1). Catalysed by propionate CoA-transferase: Mnod_0651, Mnod_2684, Mnod_3280, Mnod_8049.
  Pyruvate <=> (R)-Lactate. (R)-Lactate + 2 Ferricytochrome c <=> Pyruvate + 2 Ferrocytochrome c + 2 H+ (R00197, EC 1.1.2.4). Catalysed by D-lactate dehydrogenase (cytochrome): Mnod_0518, Mnod_1458.
  Acetyl phosphate <=> Acetate. Acetyl phosphate + H2O <=> Acetate + Orthophosphate (R00317, EC 3.6.1.7). Catalysed by acylphosphatase: Mnod_1891.
  Pyruvate <=> Acetyl-CoA. Pyruvate + CoA + NAD+ <=> Acetyl-CoA + CO2 + NADH + H+ (R00209, EC 1.2.1.104). Catalysed by pyruvate dehydrogenase E1 component subunit alpha: Mnod_6515; pyruvate dehydrogenase E1 component subunit beta: Mnod_6516; pyruvate dehydrogenase E1 component: Mnod_5820, Mnod_7191; dihydrolipoyl dehydrogenase: Mnod_1130, Mnod_6519, Mnod_7193; pyruvate dehydrogenase E2 component (dihydrolipoyllysine-residue acetyltransferase): Mnod_5821, Mnod_6518, Mnod_7192.
  Pyruvate <=> (R)-Lactate. (R)-Lactate + NAD+ <=> Pyruvate + NADH + H+ (R00704, EC 1.1.1.28). Catalysed by D-lactate dehydrogenase (quinone): Mnod_3071.
  Pyruvate <=> L-Cysteine. L-Cysteine + H2O <=> Hydrogen sulfide + Pyruvate + Ammonia (R00782, EC 4.4.1.13). Catalysed by cysteine-S-conjugate beta-lyase: Mnod_6376; cysteine-S-conjugate beta-lyase: Mnod_7854.
  L-Cystine <=> Thiocysteine. L-Cystine + H2O <=> Pyruvate + Ammonia + Thiocysteine (R02408, EC 4.4.1.13). Catalysed by cysteine-S-conjugate beta-lyase: Mnod_6376; cysteine-S-conjugate beta-lyase: Mnod_7854.
  L-Cysteate <=> 3-Sulfopyruvate. L-Cysteate + 2-Oxoglutarate <=> 3-Sulfopyruvate + L-Glutamate (R02433, EC 2.6.1.1). Catalysed by aspartate aminotransferase: Mnod_0890, Mnod_1959, Mnod_8484.
  Pyruvate <=> D-Alanine. D-Alanine + 2-Oxoglutarate <=> Pyruvate + D-Glutamate (R01148, EC 2.6.1.21). Catalysed by D-alanine transaminase: Mnod_7579.
  D-Alanine <=> D-Alanyl-D-alanine. ATP + 2 D-Alanine <=> ADP + Orthophosphate + D-Alanyl-D-alanine (R01150, EC 6.3.2.4). Catalysed by D-alanine-D-alanine ligase: Mnod_1308, Mnod_7439.
  Pyruvate <=> D-Alanine. D-Amino acid + Pyruvate <=> 2-Oxo acid + D-Alanine (R01344, EC 2.6.1.21). Catalysed by D-alanine transaminase: Mnod_7579.
  Pyruvate <=> Mercaptopyruvate. Mercaptopyruvate + Thioredoxin <=> Hydrogen sulfide + Pyruvate + Thioredoxin disulfide (R03105, EC 2.8.1.2). Catalysed by thiosulfate/3-mercaptopyruvate sulfurtransferase: Mnod_6380.
  Pyruvate <=> Acetate. Pyruvate + Ubiquinone + H2O <=> Acetate + Ubiquinol + CO2 (R03145, EC 1.2.5.1). Catalysed by pyruvate dehydrogenase (quinone): Mnod_0414.
  3-Sulfinylpyruvate <=> 3-Sulfino-L-alanine. 3-Sulfino-L-alanine + 2-Oxoglutarate <=> 3-Sulfinylpyruvate + L-Glutamate (R02619, EC 2.6.1.1). Catalysed by aspartate aminotransferase: Mnod_0890, Mnod_1959, Mnod_8484.
  L-Cysteine + [Enzyme]-cysteine <=> [Enzyme]-S-sulfanylcysteine. [Enzyme]-cysteine + L-Cysteine <=> [Enzyme]-S-sulfanylcysteine + L-Alanine (R07460, EC 2.8.1.7). Catalysed by cysteine desulfurase: Mnod_0643, Mnod_5849.
  Pyruvate <=> (R)-Lactate. (R)-Lactate + Quinone <=> Pyruvate + Hydroquinone (R11591, EC 1.1.5.12). Catalysed by D-lactate dehydrogenase (quinone): Mnod_3071.
  Mercaptopyruvate <=> L-Cysteine. L-Cysteine + 2-Oxoglutarate <=> Mercaptopyruvate + Glutamate (R00896, EC 2.6.1.1). Catalysed by aspartate aminotransferase: Mnod_0890, Mnod_1959, Mnod_8484.
  Phosphoenolpyruvate <=> Pyruvate. Nucleoside triphosphate + Pyruvate <=> NDP + Phosphoenolpyruvate (R02320, EC 2.7.1.40). Catalysed by pyruvate kinase: Mnod_0655, Mnod_1446, Mnod_2104, Mnod_3090, Mnod_5962.
  Oxaloacetate <=> L-Aspartate. L-Aspartate + H2O + Oxygen <=> Oxaloacetate + Ammonia + Hydrogen peroxide (R00357, EC 1.4.3.16). Catalysed by L-aspartate oxidase: Mnod_0169.
  Glyoxylate <=> Glycolate. Glycolate + NAD+ <=> Glyoxylate + NADH + H+ (R00717, EC 1.1.1.26, 1.1.1.29). Catalysed by glyoxylate reductase: Mnod_0378; glycerate dehydrogenase: Mnod_7113.
  2-Oxoglutarate <=> Succinyl-CoA. 2-Oxoglutarate + CoA + NAD+ <=> Succinyl-CoA + CO2 + NADH + H+ (R08549, EC 1.2.1.105). Catalysed by 2-oxoglutarate dehydrogenase E1 component: Mnod_1126; dihydrolipoyl dehydrogenase: Mnod_1130, Mnod_6519, Mnod_7193; 2-oxoglutarate dehydrogenase E2 component (dihydrolipoamide succinyltransferase): Mnod_1128.
  D-Glutamate <=> D-Glutamine. D-Glutamine + H2O <=> D-Glutamate + Ammonia (R01579, EC 3.5.1.2, 3.5.1.38). Catalysed by glutaminase: Mnod_4504; glutamin-(asparagin-)ase: Mnod_5349; phosphoribosylformylglycinamidine synthase subunit PurQ / glutaminase: Mnod_1674.
  (3S)-Citramalyl-CoA <=> (S)-2-Methylmalate. Succinyl-CoA + (S)-2-Methylmalate <=> Succinate + (3S)-Citramalyl-CoA (R03154, EC 2.8.3.22). Catalysed by itaconate CoA-transferase: Mnod_6787.
  Long-chain acyl-[acyl-carrier protein] <=> 5'-Methylthioadenosine. Acyl-[acyl-carrier protein] + S-Adenosyl-L-methionine <=> Acyl-carrier protein + 5'-Methylthioadenosine + N-Acyl-L-homoserine lactone (R08940, EC 2.3.1.184). Catalysed by acyl homoserine lactone synthase: Mnod_0941.
  Succinate semialdehyde <=> 2,4-Dihydroxyhept-2-enedioate. Succinate semialdehyde + Pyruvate <=> 2,4-Dihydroxyhept-2-enedioate (R01647, EC 4.1.2.52). Catalysed by 4-hydroxy-2-oxoheptanedioate aldolase: Mnod_1844, Mnod_7095, Mnod_8637.
  4-Hydroxybutanoic acid <=> Succinate semialdehyde. 4-Hydroxybutanoic acid + NAD+ <=> Succinate semialdehyde + NADH + H+ (R01644, EC 1.1.1.61). Catalysed by 4-hydroxybutyrate dehydrogenase: Mnod_0063.
  2-Hydroxy-6-oxoocta-2,4,7-trienoate <=> 3-Vinylcatechol. 3-Vinylcatechol + Oxygen <=> 2-Hydroxy-6-oxoocta-2,4,7-trienoate (R05404, EC 1.13.11.2). Catalysed by catechol 2,3-dioxygenase: Mnod_5141.
  2-Methylpropanoyl-CoA <=> 2-Methylprop-2-enoyl-CoA. 2-Methylpropanoyl-CoA + Acceptor <=> 2-Methylprop-2-enoyl-CoA + Reduced acceptor (R02661, EC 1.3.8.1, 1.3.8.5, 1.3.8.7). Catalysed by butyryl-CoA dehydrogenase: Mnod_3635; acyl-CoA dehydrogenase: Mnod_1203, Mnod_4413, Mnod_4418, Mnod_4672, Mnod_6788, Mnod_7774; short-chain 2-methylacyl-CoA dehydrogenase: Mnod_8045.
  2-Methylprop-2-enoyl-CoA <=> (S)-3-Hydroxyisobutyryl-CoA. 2-Methylprop-2-enoyl-CoA + H2O <=> (S)-3-Hydroxyisobutyryl-CoA (R04224, EC 4.2.1.17). Catalysed by enoyl-CoA hydratase: Mnod_0153; 3-hydroxyacyl-CoA dehydrogenase / enoyl-CoA hydratase / 3-hydroxybutyryl-CoA epimerase: Mnod_5242.
  (S)-3-Hydroxyisobutyrate <=> (S)-Methylmalonate semialdehyde. (S)-3-Hydroxyisobutyrate + NAD+ <=> (S)-Methylmalonate semialdehyde + NADH + H+ (R05066, EC 1.1.1.31). Catalysed by 3-hydroxyisobutyrate dehydrogenase: Mnod_2177, Mnod_2525, Mnod_5498, Mnod_6709.
  (S)-Methylmalonate semialdehyde <=> Propanoyl-CoA. (S)-Methylmalonate semialdehyde + CoA + NAD+ <=> Propanoyl-CoA + CO2 + NADH + H+ (R00935, EC 1.2.1.27). Catalysed by malonate-semialdehyde dehydrogenase (acetylating) / methylmalonate-semialdehyde dehydrogenase: Mnod_2175, Mnod_2521.
  (S)-Methylmalonate semialdehyde <=> Methylmalonate. (S)-Methylmalonate semialdehyde + NAD+ + H2O <=> Methylmalonate + NADH + H+ (R03869, EC 1.2.1.3). Catalysed by aldehyde dehydrogenase (NAD+): Mnod_2908, Mnod_5499.
  (S)-Methylmalonate semialdehyde <=> L-3-Aminoisobutanoate. L-Alanine + (S)-Methylmalonate semialdehyde <=> Pyruvate + L-3-Aminoisobutanoate (R04187, EC 2.6.1.18). Catalysed by beta-alanine--pyruvate transaminase: Mnod_3410, Mnod_4458.
  2-Methylpropanoyl-CoA <=> [Dihydrolipoyllysine-residue (2-methylpropanoyl)transferase] S-(2-methylpropanoyl)dihydrolipoyllysine. 2-Methylpropanoyl-CoA + Enzyme N6-(dihydrolipoyl)lysine <=> CoA + [Dihydrolipoyllysine-residue (2-methylpropanoyl)transferase] S-(2-methylpropanoyl)dihydrolipoyllysine (R02662, EC 2.3.1.168). Catalysed by 2-oxoisovalerate dehydrogenase E2 component (dihydrolipoyl transacylase): Mnod_3378.
  D-Phenylalanine <=> Phenylpyruvate. D-Phenylalanine + H2O + Quinone <=> Phenylpyruvate + Ammonia + Hydroquinone (R01374, EC 1.4.5.1). Catalysed by D-amino-acid dehydrogenase: Mnod_1094, Mnod_3651, Mnod_6396.
  D-Phenylalanine <=> Phenylpyruvate. D-Phenylalanine + 2-Oxoglutarate <=> Phenylpyruvate + D-Glutamate (R01582, EC 2.6.1.21). Catalysed by D-alanine transaminase: Mnod_7579.
  2-Phenylacetamide <=> Phenylacetic acid. 2-Phenylacetamide + H2O <=> Phenylacetic acid + Ammonia (R02540, EC 3.5.1.4). Catalysed by amidase: Mnod_0497.
  Benzene-1,2,4-triol <=> 2-Maleylacetate. Benzene-1,2,4-triol + Oxygen <=> 2-Maleylacetate (R03891, EC 1.13.11.37). Catalysed by hydroxyquinol 1,2-dioxygenase: Mnod_0748.
  Benzene-1,2,4-triol <=> 3-Hydroxy-cis,cis-muconate. Benzene-1,2,4-triol + Oxygen <=> 3-Hydroxy-cis,cis-muconate (R04061, EC 1.13.11.37). Catalysed by hydroxyquinol 1,2-dioxygenase: Mnod_0748.
  3-Fumarylpyruvate <=> Fumarate + Pyruvate. 3-Fumarylpyruvate + H2O <=> Fumarate + Pyruvate (R01085, EC 3.7.1.20). Catalysed by fumarylpyruvate hydrolase: Mnod_2284, Mnod_5307.
  L-Phenylalanine <=> 2-Phenylacetamide. L-Phenylalanine + Oxygen <=> 2-Phenylacetamide + CO2 (R00698, EC 1.11.1.21). Catalysed by catalase-peroxidase: Mnod_8179.
  L-Phenylalanine <=> Phenethylamine. L-Phenylalanine <=> Phenethylamine + CO2 (R00699, EC 4.1.1.28). Catalysed by aromatic-L-amino-acid/L-tryptophan decarboxylase: Mnod_1238.
  Mandelonitrile <=> Prunasin. Prunasin + H2O <=> Mandelonitrile + D-Glucose (R02558, EC 3.2.1.21). Catalysed by beta-glucosidase: Mnod_2291.
  Prunasin <=> Amygdalin. Prunasin + D-Glucose <=> Amygdalin + H2O (R02985, EC 3.2.1.21). Catalysed by beta-glucosidase: Mnod_2291.
  Quercetin <=> Isoquercitrin. Isoquercitrin + H2O <=> Quercetin + beta-D-Glucose (R13065, EC 3.2.1.21). Catalysed by beta-glucosidase: Mnod_2291.
  4-Coumaryl alcohol <=> p-Hydroxyphenyl lignin (R04007, EC 1.11.1.21). Catalysed by catalase-peroxidase: Mnod_8179.
  Coniferyl alcohol <=> Guaiacyl lignin (R02596, EC 1.11.1.21). Catalysed by catalase-peroxidase: Mnod_8179.
  Sinapyl alcohol <=> Syringyl lignin (R03919, EC 1.11.1.21). Catalysed by catalase-peroxidase: Mnod_8179.
  Itaconate <=> Itaconyl-CoA. ATP + Itaconate + CoA <=> ADP + Orthophosphate + Itaconyl-CoA (R02404, EC 6.2.1.5). Catalysed by succinyl-CoA synthetase alpha subunit: Mnod_1125; succinyl-CoA synthetase beta subunit: Mnod_1124.
  Itaconate <=> Itaconyl-CoA. Succinyl-CoA + Itaconate <=> Succinate + Itaconyl-CoA (R02407, EC 2.8.3.-). Catalysed by itaconate CoA-transferase: Mnod_6787.
  2-Deoxy-5-keto-D-gluconic acid 6-phosphate <=> 2-Deoxy-5-keto-D-gluconic acid. 2-Deoxy-5-keto-D-gluconic acid + ATP <=> 2-Deoxy-5-keto-D-gluconic acid 6-phosphate + ADP (R05661, EC 2.7.1.92). Catalysed by 5-dehydro-2-deoxygluconokinase: Mnod_7803.
  D-Fructose 6-phosphate <=> D-Fructose 1,6-bisphosphate. Diphosphate + D-Fructose 6-phosphate <=> Orthophosphate + D-Fructose 1,6-bisphosphate (R00764, EC 2.7.1.90). Catalysed by diphosphate-dependent phosphofructokinase: Mnod_0681.
  GTP <=> GMP. GTP + H2O <=> GMP + Diphosphate (R00426, EC 3.6.1.9). Catalysed by nucleoside triphosphate diphosphatase: Mnod_6550.
  GTP <=> Guanosine 3'-diphosphate 5'-triphosphate. ATP + GTP <=> AMP + Guanosine 3'-diphosphate 5'-triphosphate (R00429, EC 2.7.6.5). Catalysed by GTP diphosphokinase / guanosine-3',5'-bis(diphosphate) 3'-diphosphatase: Mnod_0033.
  Guanosine 3'-diphosphate 5'-triphosphate <=> Guanosine 3',5'-bis(diphosphate). Guanosine 3'-diphosphate 5'-triphosphate + H2O <=> Guanosine 3',5'-bis(diphosphate) + Orthophosphate (R03409, EC 3.6.1.11, 3.6.1.40). Catalysed by exopolyphosphatase / guanosine-5'-triphosphate,3'-diphosphate pyrophosphatase: Mnod_1516, Mnod_5542.
  Guanosine 3',5'-bis(diphosphate) <=> GDP. Guanosine 3',5'-bis(diphosphate) + H2O <=> GDP + Diphosphate (R00336, EC 3.1.7.2). Catalysed by GTP diphosphokinase / guanosine-3',5'-bis(diphosphate) 3'-diphosphatase: Mnod_0033.
  GDP <=> GTP. GTP + Pyruvate <=> GDP + Phosphoenolpyruvate (R00430, EC 2.7.1.40). Catalysed by pyruvate kinase: Mnod_0655, Mnod_1446, Mnod_2104, Mnod_3090, Mnod_5962.
  GTP <=> 3',5'-Cyclic GMP. GTP <=> 3',5'-Cyclic GMP + Diphosphate (R00434, EC 4.6.1.1). Catalysed by adenylate cyclase: Mnod_0089, Mnod_0096, Mnod_0163, Mnod_0315, Mnod_0812, Mnod_1307, Mnod_2387, Mnod_3196, Mnod_3461, Mnod_4159, Mnod_4495, Mnod_4597, Mnod_5259, Mnod_5726, Mnod_6613, Mnod_7519, Mnod_7722.
  3',5'-Cyclic GMP <=> GMP. 3',5'-Cyclic GMP + H2O <=> GMP (R01234, EC 3.1.4.17). Catalysed by 3',5'-cyclic-nucleotide phosphodiesterase: Mnod_1593.
  Guanine <=> GMP. GMP + Diphosphate <=> Guanine + 5-Phospho-alpha-D-ribose 1-diphosphate (R01229, EC 2.4.2.22, 2.4.2.8). Catalysed by hypoxanthine phosphoribosyltransferase: Mnod_1156; xanthine phosphoribosyltransferase: Mnod_7666.
  Xanthine <=> Xanthosine 5'-phosphate. Xanthosine 5'-phosphate + Diphosphate <=> Xanthine + 5-Phospho-alpha-D-ribose 1-diphosphate (R02142, EC 2.4.2.22, 2.4.2.8). Catalysed by hypoxanthine phosphoribosyltransferase: Mnod_1156; xanthine phosphoribosyltransferase: Mnod_7666.
  Xanthosine 5'-phosphate <=> Xanthosine. Xanthosine 5'-phosphate + H2O <=> Xanthosine + Orthophosphate (R02719, EC 3.1.3.5). Catalysed by 5'/3'-nucleotidase: Mnod_7398; 5'-nucleotidase / UDP-sugar diphosphatase: Mnod_4645.
  Xanthosine <=> Xanthine. Xanthosine + Orthophosphate <=> Xanthine + alpha-D-Ribose 1-phosphate (R02297, EC 2.4.2.1). Catalysed by purine-nucleoside phosphorylase: Mnod_0509.
  dGTP <=> dGMP. dGTP + H2O <=> dGMP + Diphosphate (R01855, EC 3.6.1.-). Catalysed by XTP/dITP diphosphohydrolase: Mnod_4764.
  dGTP <=> Deoxyguanosine. dGTP + H2O <=> Deoxyguanosine + Triphosphate (R01856, EC 3.1.5.1). Catalysed by dGTPase: Mnod_2170.
  Deoxyguanosine <=> dGMP. dGMP + H2O <=> Deoxyguanosine + Orthophosphate (R01968, EC 3.1.3.5, 3.1.3.89). Catalysed by 5'/3'-nucleotidase: Mnod_7398; 5'-nucleotidase: Mnod_6705; 5'-nucleotidase / UDP-sugar diphosphatase: Mnod_4645.
  Deoxyguanosine <=> Guanine. Deoxyguanosine + Orthophosphate <=> Guanine + 2-Deoxy-D-ribose 1-phosphate (R01969, EC 2.4.2.1). Catalysed by purine-nucleoside phosphorylase: Mnod_0509.
  Dihydrofolate <=> Folate. Dihydrofolate + NAD+ <=> Folate + NADH + H+ (R02235, EC 1.5.1.3). Catalysed by dihydrofolate reductase: Mnod_0700.
  Folate <=> Tetrahydrofolate. Tetrahydrofolate + 2 NAD+ <=> Folate + 2 NADH + 2 H+ (R00937, EC 1.5.1.3). Catalysed by dihydrofolate reductase: Mnod_0700.
  Folinic acid <=> 5,10-Methenyltetrahydrofolate. ATP + Folinic acid + H+ <=> ADP + Orthophosphate + 5,10-Methenyltetrahydrofolate (R02301, EC 6.3.3.2). Catalysed by 5-formyltetrahydrofolate cyclo-ligase: Mnod_4544, Mnod_4863.
  Tetrahydrofolate <=> 10-Formyltetrahydrofolate. L-Methionyl-tRNA + 10-Formyltetrahydrofolate <=> Tetrahydrofolate + N-Formylmethionyl-tRNA (R03940, EC 2.1.2.9). Catalysed by methionyl-tRNA formyltransferase: Mnod_1761, Mnod_1943, Mnod_4748, Mnod_4822.
  Tetrahydrofolate <=> 5,10-Methenyltetrahydrofolate. 5'-Phosphoribosylglycinamide + 5,10-Methenyltetrahydrofolate + H2O <=> 5'-Phosphoribosyl-N-formylglycinamide + Tetrahydrofolate (R04326, EC 2.1.2.2). Catalysed by phosphoribosylglycinamide formyltransferase 1: Mnod_5548.
  Folate <=> Tetrahydrofolate. Tetrahydrofolate + 2 NADP+ <=> Folate + 2 NADPH + 2 H+ (R00940, EC 1.5.1.3). Catalysed by dihydrofolate reductase: Mnod_0700.
  Dihydrofolate <=> Folate. Dihydrofolate + NADP+ <=> Folate + NADPH + H+ (R02236, EC 1.5.1.3). Catalysed by dihydrofolate reductase: Mnod_0700.
  L-Methionine <=> Methanethiol. O-Acetyl-L-homoserine + Methanethiol <=> L-Methionine + Acetate (R00651, EC 2.5.1.49). Catalysed by O-acetylhomoserine (thiol)-lyase: Mnod_2668, Mnod_3337, Mnod_4793, Mnod_4812.
  Methanethiol <=> Hydrogen sulfide. Methanethiol + Oxygen + H2O <=> Hydrogen sulfide + Formaldehyde + Hydrogen peroxide (R01851, EC 1.8.3.4). Catalysed by methanethiol oxidase: Mnod_1226.
  Thiosulfate <=> Sulfite. Thiosulfate + Cyanide ion <=> Sulfite + Thiocyanate (R01931, EC 2.8.1.1). Catalysed by thiosulfate/3-mercaptopyruvate sulfurtransferase: Mnod_6380.
  Sulfite <=> Sulfate. Sulfite + H2O + 2 Ferricytochrome c <=> Sulfate + 2 Ferrocytochrome c + 2 H+ (R00528, EC 1.8.2.1). Catalysed by sulfite dehydrogenase (cytochrome) subunit B: Mnod_8370; sulfite dehydrogenase (cytochrome) subunit A: Mnod_2704, Mnod_8369.
  AMP <=> Adenine. AMP + H2O <=> Adenine + D-Ribose 5-phosphate (R00182, EC 3.2.2.4). Catalysed by AMP nucleosidase: Mnod_4743.
  Adenosine <=> Adenine. Adenosine + Orthophosphate <=> Adenine + alpha-D-Ribose 1-phosphate (R01561, EC 2.4.2.1). Catalysed by purine-nucleoside phosphorylase: Mnod_0509; purine-nucleoside/S-methyl-5'-thioadenosine phosphorylase / adenosine deaminase: Mnod_5255.

Name of this pathway: Metabolic pathways - Methylobacterium nodulans
KEGG pathway mno01100
